Serinicoccus-marinus (paromita98/RECONSTRUCTION-OF-GENOME-SCALE-METABOLIC-MODEL): icosapentaenoate biosynthesis II (6-desaturase, mammals)
Organism: Serinicoccus marinus
33 reactions and 1 gene.

1. Butanoate:CoA ligase (AMP-forming) (rxn00873_c0), EC 6.2.1.3
   ATP + CoA + Butyrate -> PPi + H+ + AMP + Butyryl-CoA  (cytosol)
   Genes: NZ_CP043808_1_2898746_2900320

2. Palmitate:CoA ligase (AMP-forming) (rxn00947_c0), EC 6.2.1.3
   ATP + CoA + Palmitate -> PPi + H+ + AMP + Palmitoyl-CoA  (cytosol)
   Genes: NZ_CP043808_1_2898746_2900320

3. FACOAL140(ISO) (rxn05247_c0), EC 6.2.1.3
   ATP + CoA + fa1 -> PPi + AMP + fa1coa  (cytosol)
   Genes: NZ_CP043808_1_2898746_2900320

4. FACOAL150(anteiso) (rxn05248_c0), EC 6.2.1.3
   ATP + CoA + fa4 -> PPi + AMP + fa4coa  (cytosol)
   Genes: NZ_CP043808_1_2898746_2900320

5. FACOAL150(ISO) (rxn05249_c0), EC 6.2.1.3
   ATP + CoA + fa3 -> PPi + AMP + fa3coa  (cytosol)
   Genes: NZ_CP043808_1_2898746_2900320

6. FACOAL160(ISO) (rxn05250_c0), EC 6.2.1.3
   ATP + CoA + fa6 -> PPi + AMP + fa6coa  (cytosol)
   Genes: NZ_CP043808_1_2898746_2900320

7. FACOAL170(anteiso) (rxn05251_c0), EC 6.2.1.3
   ATP + CoA + fa12 -> PPi + AMP + fa12coa  (cytosol)
   Genes: NZ_CP043808_1_2898746_2900320

8. FACOAL170(ISO) (rxn05252_c0), EC 6.2.1.3
   ATP + CoA + fa11 -> PPi + AMP + fa11coa  (cytosol)
   Genes: NZ_CP043808_1_2898746_2900320

9. acyl-coenzyme A ligase (rxn05736_c0), EC 6.2.1.3
   ATP + CoA + Myristic acid -> PPi + H+ + AMP + Myristoyl-CoA  (cytosol)
   Genes: NZ_CP043808_1_2898746_2900320

10. fatty-acid-CoA ligase (decanoate transport via vectoral Co-A coupling) (rxn08448_c0), EC 6.2.1.3
   ATP [cytosol] + CoA [cytosol] + H+ [extracellular space] + Decanoate [extracellular space] -> PPi [cytosol] + 2 H+ [cytosol] + AMP [cytosol] + Decanoyl-CoA [cytosol]
   Genes: NZ_CP043808_1_2898746_2900320

11. fatty-acid-CoA ligase (dodecanoate transport via vectoral Co-A coupling) (rxn08449_c0), EC 6.2.1.3
   ATP [cytosol] + CoA [cytosol] + H+ [extracellular space] + ddca [extracellular space] -> PPi [cytosol] + 2 H+ [cytosol] + AMP [cytosol] + Lauroyl-CoA [cytosol]
   Genes: NZ_CP043808_1_2898746_2900320

12. fatty-acid-CoA ligase (tetradecanoate transport via vectoral Co-A coupling) (rxn08450_c0), EC 6.2.1.3
   ATP [cytosol] + CoA [cytosol] + H+ [extracellular space] + Myristic acid [extracellular space] -> PPi [cytosol] + 2 H+ [cytosol] + AMP [cytosol] + Myristoyl-CoA [cytosol]
   Genes: NZ_CP043808_1_2898746_2900320

13. fatty-acid-CoA ligase (tetradecenoate transport via vectoral Co-A coupling) (rxn08451_c0), EC 6.2.1.3
   ATP [cytosol] + CoA [cytosol] + H+ [extracellular space] + tetradecenoate [extracellular space] -> PPi [cytosol] + H+ [cytosol] + AMP [cytosol] + Tetradecenoyl-CoA [cytosol]
   Genes: NZ_CP043808_1_2898746_2900320

14. fatty-acid-CoA ligase (hexadecanoate transport via vectoral Co-A coupling) (rxn08452_c0), EC 6.2.1.3
   ATP [cytosol] + CoA [cytosol] + H+ [extracellular space] + Palmitate [extracellular space] -> PPi [cytosol] + 2 H+ [cytosol] + AMP [cytosol] + Palmitoyl-CoA [cytosol]
   Genes: NZ_CP043808_1_2898746_2900320

15. fatty-acid-CoA ligase (hexadecenoate transport via vectoral Co-A coupling) (rxn08453_c0), EC 6.2.1.3
   ATP [cytosol] + CoA [cytosol] + H+ [extracellular space] + hexadecenoate [extracellular space] -> PPi [cytosol] + H+ [cytosol] + AMP [cytosol] + Hexadecenoyl-CoA [cytosol]
   Genes: NZ_CP043808_1_2898746_2900320

16. fatty-acid-CoA ligase (octadecanoate transport via vectoral Co-A coupling) (rxn08454_c0), EC 6.2.1.3
   ATP [cytosol] + CoA [cytosol] + H+ [extracellular space] + ocdca [extracellular space] -> PPi [cytosol] + 2 H+ [cytosol] + AMP [cytosol] + strcoa [cytosol]
   Genes: NZ_CP043808_1_2898746_2900320

17. fatty-acid-CoA ligase (octadecenoate transport via vectoral Co-A coupling) (rxn08455_c0), EC 6.2.1.3
   ATP [cytosol] + CoA [cytosol] + H+ [extracellular space] + octadecenoate [extracellular space] -> PPi [cytosol] + H+ [cytosol] + AMP [cytosol] + Octadecenoyl-CoA [cytosol]
   Genes: NZ_CP043808_1_2898746_2900320

18. fatty-acid-CoA ligase (hexanoate transport via vectoral Co-A coupling) (rxn08456_c0), EC 6.2.1.3
   ATP [cytosol] + CoA [cytosol] + H+ [extracellular space] + Hexanoate [extracellular space] -> PPi [cytosol] + 2 H+ [cytosol] + AMP [cytosol] + Hexanoyl-CoA [cytosol]
   Genes: NZ_CP043808_1_2898746_2900320

19. fatty-acid-CoA ligase (octanoate transport via vectoral Co-A coupling) (rxn08457_c0), EC 6.2.1.3
   ATP [cytosol] + CoA [cytosol] + H+ [extracellular space] + octanoate [extracellular space] -> PPi [cytosol] + 2 H+ [cytosol] + AMP [cytosol] + Octanoyl-CoA [cytosol]
   Genes: NZ_CP043808_1_2898746_2900320

20. octanoyl-CoA ligase (rxn09444_c0), EC 6.2.1.3
   ATP + CoA + octanoate -> PPi + H+ + AMP + Octanoyl-CoA  (cytosol)
   Genes: NZ_CP043808_1_2898746_2900320

21. fatty-acid--CoA ligase (octadecynoate) (rxn09447_c0), EC 6.2.1.3
   ATP + CoA + octadecynoate -> PPi + AMP + Octadecynoyl-CoA  (cytosol)
   Genes: NZ_CP043808_1_2898746_2900320

22. acyl-coenzyme A ligase (rxn09449_c0), EC 6.2.1.3
   ATP + CoA + ocdca -> PPi + H+ + AMP + strcoa  (cytosol)
   Genes: NZ_CP043808_1_2898746_2900320

23. acyl-coenzyme A ligase (rxn09452_c0), EC 6.2.1.3
   ATP + CoA + ddca -> PPi + H+ + AMP + Lauroyl-CoA  (cytosol)
   Genes: NZ_CP043808_1_2898746_2900320

24. fatty-acid--CoA ligase (decanoate), peroxisomal (rxn09453_c0), EC 6.2.1.3
   ATP + CoA + Decanoate -> PPi + H+ + AMP + Decanoyl-CoA  (cytosol)
   Genes: NZ_CP043808_1_2898746_2900320

25. fatty-acid--CoA ligase (Iso-C16:1) (rxn10019_c0), EC 6.2.1.3
   ATP + CoA + Fatty acid (Iso-C16:1) <-> PPi + H+ + AMP + Iso-C16:1 CoA  (cytosol)
   Genes: NZ_CP043808_1_2898746_2900320

26. fatty-acid--CoA ligase (anteiso-C17:1) (rxn10020_c0), EC 6.2.1.3
   ATP + CoA + Fatty acid (Anteiso-C17:1) <-> PPi + H+ + AMP + Anteiso-C17:1 CoA  (cytosol)
   Genes: NZ_CP043808_1_2898746_2900320

27. fatty-acid--CoA ligase (Iso-C17:1) (rxn10021_c0), EC 6.2.1.3
   ATP + CoA + Fatty acid (Iso-C17:1) <-> PPi + H+ + AMP + Iso-C17:1 CoA  (cytosol)
   Genes: NZ_CP043808_1_2898746_2900320

28. fatty-acid--CoA ligase (Iso-C14:0) (rxn10404_c0), EC 6.2.1.3
   ATP + CoA + fa1 -> PPi + AMP + Iso-C14:0 CoA  (cytosol)
   Genes: NZ_CP043808_1_2898746_2900320

29. fatty-acid--CoA ligase (anteiso-C15:0) (rxn10405_c0), EC 6.2.1.3
   ATP + CoA + fa4 -> PPi + AMP + Anteiso-C15:0 CoA  (cytosol)
   Genes: NZ_CP043808_1_2898746_2900320

30. fatty-acid--CoA ligase (Iso-C15:0) (rxn10406_c0), EC 6.2.1.3
   ATP + CoA + fa3 -> PPi + AMP + Iso-C15:0 CoA  (cytosol)
   Genes: NZ_CP043808_1_2898746_2900320

31. fatty-acid--CoA ligase (Iso-C16:0) (rxn10407_c0), EC 6.2.1.3
   ATP + CoA + fa6 -> PPi + AMP + Iso-C16:0 CoA  (cytosol)
   Genes: NZ_CP043808_1_2898746_2900320

32. fatty-acid--CoA ligase (Iso-C17:0) (rxn10409_c0), EC 6.2.1.3
   ATP + CoA + fa11 -> PPi + AMP + Iso-C17:0 CoA  (cytosol)
   Genes: NZ_CP043808_1_2898746_2900320

33. acyl coa transferase (c18:1(c9)) (rxn12282_c0), EC 6.2.1.3
   ATP + CoA + Oleate -> PPi + H+ + AMP + cis-octadec-9-enoyl-coa  (cytosol)
   Genes: NZ_CP043808_1_2898746_2900320